Pyruvate metabolism in Rhodococcus erythropolis (strain PR4 / NBRC 100887)
Subsystem of Path2Models BMID000000141990, a genome-scale metabolic model of Rhodococcus erythropolis (strain PR4 / NBRC 100887). It holds 42 reactions and 125 genes.
The model assigns no subsystems; reactions are grouped by the KEGG pathway of their KEGG reaction, so a group may be only a fragment of its pathway. Arrows are two-way because the pipeline did not curate directions.

1. Acetyl-CoA:acetyl-CoA C-acetyltransferase (MNXR341_i), EC 2.3.1.16, 2.3.1.9
   CoA + acetoacetyl-CoA(4-) ⇌ 2 acetyl-CoA(4-)  (intracellular)
   Genes: RER_02080 or RER_03800 or RER_08940 or RER_09250 or RER_09300 or RER_11210 or RER_12070 or RER_38940 or RER_42680 or RER_43480 or RER_44940 or RER_44950 or RER_51030 or RER_51850 or RER_52080 or RER_52910 or RER_54820 or pREC1_0066 or pREC1_0072

2. acetyl-CoA:enzyme N6-(dihydrolipoyl)lysine S-acetyltransferase (MNXR15075_i), EC 2.3.1.12
   dihydrolipoylprotein + acetyl-CoA(4-) ⇌ CoA + [Dihydrolipoyllysine-residue acetyltransferase] S-acetyldihydrolipoyllysine  (intracellular)
   Genes: RER_39940 or RER_45950 or RER_59840 or RER_00600 or RER_15390 or RER_20810 or RER_36700 or RER_39920 or RER_39930 or RER_44440 or RER_45940 or RER_45960 or RER_45970 or RER_59830 or RER_59850 or RER_59860

3. R03270 (MNXR59470_i), EC 1.2.4.1
   H(+) + [Dihydrolipoyllysine-residue acetyltransferase] S-acetyldihydrolipoyllysine + Thiamine diphosphate ⇌ 2-Hydroxyethyl-ThPP + Enzyme N6-(lipoyl)lysine  (intracellular)
   Genes: RER_00600 or RER_36700 or RER_39920 or RER_39930 or RER_45960 or RER_45970 or RER_59850 or RER_59860 or RER_15390 or RER_20810 or RER_39940 or RER_44440 or RER_45940 or RER_45950 or RER_59830 or RER_59840

4. pyruvate:thiamin diphosphate acetaldehydetransferase (decarboxylating) (MNXR59103_i), EC 1.2.4.1, 2.2.1.6, 4.1.1.1
   H(+) + H(+) + pyruvate + Thiamine diphosphate ⇌ CO(2) + 2-Hydroxyethyl-ThPP  (intracellular)
   Genes: RER_00600 or RER_36700 or RER_39920 or RER_39930 or RER_45960 or RER_45970 or RER_59850 or RER_59860 or RER_23970 or RER_23980 or RER_52180 or RER_15390 or RER_20810 or RER_39940 or RER_44440 or RER_45940 or RER_45950 or RER_59830 or RER_59840 or MetaCyc_GHDE_3569_MONOMER or MetaCyc_GHDE_63_MONOMER or MetaCyc_GHDE_3714_MONOMER

5. GTP:oxaloacetate carboxy-lyase (adding GTP;phosphoenolpyruvate-forming) (MNXR55831_i), EC 4.1.1.32
   H(+) + oxaloacetate + GTP ⇌ CO(2) + GDP(2-) + phosphoenolpyruvate  (intracellular)
   Genes: RER_10900 or RER_30340 or MetaCyc_GHDE_1108_MONOMER

6. ITP:oxaloacetate carboxy-lyase (adding ITP; phosphoenolpyruvate-forming) (MNXR57656_i), EC 4.1.1.32, 4.1.1.49
   H(+) + CO(2) + phosphoenolpyruvate + IDP ⇌ ITP(3-) + oxaloacetate  (intracellular)
   Genes: RER_10900 or RER_30340

7. (S)-malate:NAD+ oxidoreductase (MNXR3464_i), EC 1.1.1.299, 1.1.1.37, 1.1.1.38
   H(+) + NADH(2-) + oxaloacetate ⇌ NAD(+) + (S)-malate  (intracellular)
   Genes: RER_29370 or MetaCyc_GHDE_2971_MONOMER

8. (S)-malate hydro-lyase (fumarate-forming) (MNXR2338_i), EC 4.2.1.2
   H2O + fumarate(2-) ⇌ (S)-malate  (intracellular)
   Genes: RER_42110 or RER_42400 or MetaCyc_GHDE_4272_MONOMER or MetaCyc_GHDE_4302_MONOMER

9. (S)-malate:NAD+ oxidoreductase (decarboxylating) (MNXR3470_i), EC 1.1.1.38, 1.1.1.39, 1.1.1.40, 4.1.1.3
   NAD(+) + (S)-malate ⇌ NADH(2-) + CO(2) + pyruvate  (intracellular)
   Genes: RER_41320 or MetaCyc_GHDE_4193_MONOMER

10. phosphate:oxaloacetate carboxy-lyase (adding phosphate;phosphoenolpyruvate-forming) (MNXR4381_i), EC 4.1.1.31
   H(+) + oxaloacetate + phosphate ⇌ CO(2) + H2O + phosphoenolpyruvate  (intracellular)
   Genes: RER_30340 or RER_10900

11. pyruvate:ubiquinone oxidoreductase (MNXR35807_i), EC 1.2.5.1
   H2O + pyruvate + Ubiquinone ⇌ CO(2) + acetate + Ubiquinol  (intracellular)
   Genes: RER_35280

12. Acetaldehyde:NAD+ oxidoreductase (MNXR657_i), EC 1.17.1.4, 1.2.1.18, 1.2.1.19, 1.2.1.21, 1.2.1.22, 1.2.1.24, 1.2.1.28, 1.2.1.3, 1.2.1.31, 1.2.1.32, 1.2.1.36, 1.2.1.39, 1.2.1.41, 1.2.1.46, 1.2.1.47, 1.2.1.48, 1.2.1.5, 1.2.1.69, 1.2.1.8, 1.5.1.12
   H2O + acetaldehyde + NAD(+) ⇌ 2 H(+) + NADH(2-) + acetate  (intracellular)
   Genes: RER_18100 or RER_21070 or RER_33820 or RER_55650 or pREL1_0258 or MetaCyc_GHDE_6362_MONOMER or MetaCyc_GHDE_532_MONOMER or MetaCyc_GHDE_785_MONOMER or MetaCyc_GHDE_805_MONOMER or MetaCyc_GHDE_849_MONOMER or MetaCyc_GHDE_852_MONOMER or MetaCyc_GHDE_862_MONOMER or MetaCyc_GHDE_1120_MONOMER or MetaCyc_GHDE_1198_MONOMER or MetaCyc_GHDE_1843_MONOMER or MetaCyc_GHDE_3423_MONOMER or MetaCyc_GHDE_4476_MONOMER or MetaCyc_GHDE_4733_MONOMER or MetaCyc_GHDE_5001_MONOMER or MetaCyc_GHDE_5285_MONOMER or MetaCyc_GHDE_5297_MONOMER or MetaCyc_GHDE_5584_MONOMER or MetaCyc_GHDE_5627_MONOMER or MetaCyc_GHDE_5637_MONOMER or MetaCyc_GHDE_5801_MONOMER

13. ATP:acetate phosphotransferase (MNXR390_i), EC 2.7.2.1, 2.7.2.15
   acetyl phosphate(2-) + ADP ⇌ acetate + ATP  (intracellular)
   Genes: RER_14730 or MetaCyc_GHDE_1492_MONOMER

14. ATP:acetate adenylyltransferase (MNXR56306_i), EC 6.2.1.1
   H(+) + acetate + ATP ⇌ diphosphate(3-) + acetyl AMP  (intracellular)
   Genes: RER_04960 or RER_25580 or RER_57420

15. acetyl adenylate:CoA acetyltransferase (MNXR56276_i), EC 6.2.1.1
   H(+) + AMP + acetyl-CoA(4-) ⇌ CoA + acetyl AMP  (intracellular)
   Genes: RER_04960 or RER_25580 or RER_57420

16. ATP:pyruvate,phosphate phosphotransferase (MNXR4389_i), EC 2.7.9.1
   pyruvate + ATP + phosphate ⇌ H(+) + diphosphate(3-) + AMP + phosphoenolpyruvate  (intracellular)
   Genes: RER_08030 or MetaCyc_GHDE_820_MONOMER

17. ATP:pyruvate 2-O-phosphotransferase (MNXR4545_i), EC 2.7.1.40
   pyruvate + ATP ⇌ H(+) + ADP + phosphoenolpyruvate  (intracellular)
   Genes: RER_33460 or RER_37970 or RER_33970 or MetaCyc_GHDE_3387_MONOMER

18. ATP:pyruvate,water phosphotransferase (MNXR4414_i), EC 2.7.9.2
   H2O + pyruvate + ATP ⇌ 2 H(+) + AMP + phosphoenolpyruvate + phosphate  (intracellular)
   Genes: RER_33970 or RER_33460 or MetaCyc_GHDE_3438_MONOMER

19. NTP:pyruvate O2-phosphotransferase (MNXR15015_i), EC 2.7.1.40
   pyruvate + ribonucleoside triphosphate ⇌ ribonucleoside diphosphate + phosphoenolpyruvate  (intracellular)
   Genes: RER_33460 or RER_33970

20. ATP:oxaloacetate carboxy-lyase (transphosphorylating;phosphoenolpyruvate-forming) (MNXR4383_i), EC 4.1.1.49
   CO(2) + ADP + phosphoenolpyruvate ⇌ ATP + oxaloacetate  (intracellular)
   Genes: RER_10900 or RER_30340

21. Pyruvate:carbon-dioxide ligase (ADP-forming) (MNXR4112_i), EC 6.4.1.1
   pyruvate + ATP + bicarbonate ⇌ H(+) + oxaloacetate + ADP + phosphate  (intracellular)
   Genes: RER_24250 or MetaCyc_GHDE_2452_MONOMER

22. (S)-Malate:(acceptor) oxidoreductase (MNXR59231_i), EC 1.1.5.4, 1.1.99.16
   H(+) + FAD + (S)-malate ⇌ H(+) + FADH2 + oxaloacetate  (intracellular)
   Genes: RER_26040

23. (S)-Lactate:oxaloacetate oxidoreductase (MNXR6946_i), EC 1.1.99.7
   pyruvate + (S)-malate ⇌ (S)-lactate + oxaloacetate  (intracellular)
   Genes: RER_18000 or RER_42180

24. (S)-Lactate:NAD+ oxidoreductase (MNXR3215_i), EC 1.1.1.27
   H(+) + NADH(2-) + pyruvate ⇌ (S)-lactate + NAD(+)  (intracellular)
   Genes: RER_42180 or RER_18000 or MetaCyc_GHDE_4279_MONOMER

25. (S)-Lactate:ferricytochrome-c 2-oxidoreductase (MNXR3190_i), EC 1.1.2.3
   2 H(+) + pyruvate + 2 ferrocytochrome c ⇌ (S)-lactate + 2 ferricytochrome c  (intracellular)
   Genes: RER_18000 or RER_42180

26. enzyme N6-(dihydrolipoyl)lysine:NAD+ oxidoreductase (MNXR60456_i), EC 1.8.1.4
   H(+) + NADH(2-) + Enzyme N6-(lipoyl)lysine ⇌ dihydrolipoylprotein + NAD(+)  (intracellular)
   Genes: RER_15390 or RER_20810 or RER_44440 or RER_45940 or RER_59830 or RER_36170 or RER_04420 or RER_00600 or RER_36700 or RER_39920 or RER_39930 or RER_39940 or RER_45950 or RER_45960 or RER_45970 or RER_59840 or RER_59850 or RER_59860

27. acetaldehyde:NAD+ oxidoreductase (CoA-acetylating) (MNXR353_i), EC 1.2.1.10
   H(+) + NADH(2-) + acetyl-CoA(4-) ⇌ CoA + acetaldehyde + NAD(+)  (intracellular)
   Genes: RER_07400 or RER_57570 or MetaCyc_GHDE_6362_MONOMER or MetaCyc_GHDE_532_MONOMER or MetaCyc_GHDE_785_MONOMER or MetaCyc_GHDE_805_MONOMER or MetaCyc_GHDE_849_MONOMER or MetaCyc_GHDE_852_MONOMER or MetaCyc_GHDE_862_MONOMER or MetaCyc_GHDE_1120_MONOMER or MetaCyc_GHDE_1198_MONOMER or MetaCyc_GHDE_1843_MONOMER or MetaCyc_GHDE_3423_MONOMER or MetaCyc_GHDE_4476_MONOMER or MetaCyc_GHDE_4733_MONOMER or MetaCyc_GHDE_5001_MONOMER or MetaCyc_GHDE_5285_MONOMER or MetaCyc_GHDE_5297_MONOMER or MetaCyc_GHDE_5584_MONOMER or MetaCyc_GHDE_5627_MONOMER or MetaCyc_GHDE_5637_MONOMER or MetaCyc_GHDE_5801_MONOMER or MetaCyc_GHDE_757_MONOMER or MetaCyc_GHDE_5829_MONOMER

28. Acetaldehyde:NADP+ oxidoreductase (MNXR658_i), EC 1.2.1.3, 1.2.1.4, 1.2.1.5
   H2O + NADP(+) + acetaldehyde ⇌ 2 H(+) + acetate + NADPH  (intracellular)
   Genes: RER_18100 or RER_21070 or RER_33820 or RER_55650 or pREL1_0258

29. Acetyl phosphate phosphohydrolase (MNXR461_i), EC 3.6.1.7
   H2O + acetyl phosphate(2-) ⇌ H(+) + acetate + phosphate  (intracellular)
   Genes: RER_24360

30. diphosphate:acetate phosphotransferase (MNXR8294_i), EC 2.7.2.12
   acetyl phosphate(2-) + phosphate ⇌ diphosphate(3-) + acetate  (intracellular)
   Genes: RER_14730

31. Acetate:CoA ligase (ADP-forming) (MNXR9724_i), EC 6.2.1.13
   CoA + acetate + ATP ⇌ acetyl-CoA(4-) + ADP + phosphate  (intracellular)
   Genes: RER_04960 or RER_25580 or RER_57420 or MetaCyc_GHDE_2831_MONOMER

32. acetyl-CoA:3-methyl-2-oxobutanoate C-acetyltransferase (thioester-hydrolysing, carboxymethyl-forming) (MNXR3135_i), EC 2.3.3.13, 4.1.3.12
   H2O + acetyl-CoA(4-) + 3-methyl-2-oxobutanoate ⇌ H(+) + CoA + (2S)-2-isopropylmalate(2-)  (intracellular)
   Genes: RER_04110 or RER_10720 or MetaCyc_GHDE_420_MONOMER or MetaCyc_GHDE_1090_MONOMER

33. acetyl-CoA:phosphate acetyltransferase (MNXR4502_i), EC 2.3.1.8
   CoA + acetyl phosphate(2-) ⇌ acetyl-CoA(4-) + phosphate  (intracellular)
   Genes: RER_14720 or MetaCyc_GHDE_1491_MONOMER

34. acetyl-CoA:glyoxylate C-acetyltransferase (thioester-hydrolysing, carboxymethyl-forming) (MNXR3388_i), EC 2.3.3.9, 4.1.3.2
   H2O + acetyl-CoA(4-) + glyoxylate ⇌ H(+) + CoA + (S)-malate  (intracellular)
   Genes: RER_32170 or MetaCyc_GHDE_3253_MONOMER

35. (S)-malate:NADP+ oxidoreductase (MNXR3468_i), EC 1.1.1.299, 1.1.1.82
   H(+) + oxaloacetate + NADPH ⇌ NADP(+) + (S)-malate  (intracellular)
   Genes: RER_29370

36. (S)-Malate:NADP+ oxidoreductase(oxaloacetate-decarboxylating) (MNXR3471_i), EC 1.1.1.38, 1.1.1.39, 1.1.1.40, 4.1.1.3
   CO(2) + pyruvate + NADPH ⇌ NADP(+) + (S)-malate  (intracellular)
   Genes: MetaCyc_GHDE_4193_MONOMER

37. Acetyl-CoA:carbon-dioxide ligase (ADP-forming) (MNXR358_i), EC 6.4.1.2
   H(+) + malonyl-CoA(5-) + ADP + phosphate ⇌ acetyl-CoA(4-) + ATP + bicarbonate  (intracellular)
   Genes: RER_45670 or RER_58860 or RER_18310 or RER_21210

38. Acetyl-CoA:formate C-acetyltransferase (MNXR4175_i), EC 1.97.1.4, 2.3.1.54
   CoA + pyruvate ⇌ acetyl-CoA(4-) + formate  (intracellular)
   Genes: RER_00600 or RER_15390 or RER_20810 or RER_36700 or RER_39920 or RER_39930 or RER_39940 or RER_44440 or RER_45940 or RER_45950 or RER_45960 or RER_45970 or RER_59830 or RER_59840 or RER_59850 or RER_59860

39. pyruvate:ferredoxin 2-oxidoreductase (CoA-acetylating) (MNXR56605_i), EC 1.2.7.-, 1.2.7.1
   H(+) + CO(2) + reduced ferredoxin + acetyl-CoA(4-) ⇌ CoA + oxidized ferredoxin + pyruvate  (intracellular)
   Genes: RER_00600 or RER_15390 or RER_20810 or RER_36700 or RER_39920 or RER_39930 or RER_39940 or RER_44440 or RER_45940 or RER_45950 or RER_45960 or RER_45970 or RER_59830 or RER_59840 or RER_59850 or RER_59860

40. oxaloacetate carboxy-lyase (pyruvate-forming) (MNXR3932_i), EC 1.1.1.38, 1.1.1.40, 4.1.1.-, 4.1.1.3
   H(+) + oxaloacetate ⇌ CO(2) + pyruvate  (intracellular)
   Genes: RER_24250

41. (R)-Lactate:NAD+ oxidoreductase (MNXR3212_i), EC 1.1.1.28
   H(+) + NADH(2-) + pyruvate ⇌ (R)-lactate + NAD(+)  (intracellular)
   Genes: MetaCyc_GHDE_2425_MONOMER

42. Succinate:ubiquinone oxidoreductase (MNXR35686_i), EC 1.3.5.1
   succinate(2-) + Ubiquinone ⇌ Ubiquinol + fumarate(2-)  (intracellular)
   Genes: RER_20420 or RER_20430 or RER_20440 or RER_20450 or RER_49500 or RER_55300 or RER_55310 or RER_55320